Cell Envelope Biosynthesis in an organism or community that the file does not name
Subsystem of 127 (SBRG/bigg_models), a genome-scale metabolic model of an organism or community that the file does not name. It holds 133 reactions and 52 genes.

1. 3-oxoacyl-[acyl-carrier-protein] reductase (n-C4:0) (3OAR40), EC 1.1.1.100
   H+ + Acetoacetyl-ACP + NADPH ⇌ NADP+ + (3R)-3-Hydroxyacyl-[acyl-carrier protein]  (cytosol)
   Genes: ECD_01089

2. 3-hydroxyacyl-[acyl-carrier-protein] dehydratase (n-C4:0) (3HAD40), EC 4.2.1.58
   (3R)-3-Hydroxyacyl-[acyl-carrier protein] → H2O + But-2-enoyl-[acyl-carrier protein]  (cytosol)
   Genes: ECD_00958 or ECD_00178

3. Enoyl-[acyl-carrier-protein] reductase (NADH) (n-C4:0) (EAR40x), EC 2.3.1.-
   H+ + NADH + But-2-enoyl-[acyl-carrier protein] → NAD+ + Butyryl-ACP (n-C4:0ACP)  (cytosol)
   Genes: ECD_01265

4. 3-oxoacyl-[acyl-carrier-protein] synthase (n-C6:0) (3OAS60), EC 2.3.1.86
   Butyryl-ACP (n-C4:0ACP) + Malonyl-[acyl-carrier protein] + H+ → CO2 + 3-Oxohexanoyl-[acyl-carrier protein] + acyl carrier protein  (cytosol)
   Genes: ECD_01091 or ECD_02248

5. 3-oxoacyl-[acyl-carrier-protein] reductase (n-C6:0) (3OAR60), EC 1.1.1.100, 2.3.1.-, 2.3.1.85
   H+ + NADPH + 3-Oxohexanoyl-[acyl-carrier protein] ⇌ NADP+ + (R)-3-Hydroxyhexanoyl-[acyl-carrier protein]  (cytosol)
   Genes: ECD_01089

6. 3-hydroxyacyl-[acyl-carrier-protein] dehydratase (n-C6:0) (3HAD60), EC 2.3.1.-, 2.3.1.85, 2.3.1.86
   (R)-3-Hydroxyhexanoyl-[acyl-carrier protein] → H2O + trans-Hex-2-enoyl-[acyl-carrier protein]  (cytosol)
   Genes: ECD_00958 or ECD_00178

7. Enoyl-[acyl-carrier-protein] reductase (NADH) (n-C6:0) (EAR60x), EC 2.3.1.-
   H+ + NADH + trans-Hex-2-enoyl-[acyl-carrier protein] → Hexanoyl-ACP (n-C6:0ACP) + NAD+  (cytosol)
   Genes: ECD_01265

8. 3-oxoacyl-[acyl-carrier-protein] synthase (n-C8:0) (3OAS80), EC 2.3.1.86
   Malonyl-[acyl-carrier protein] + H+ + Hexanoyl-ACP (n-C6:0ACP) → CO2 + 3-Oxooctanoyl-[acyl-carrier protein] + acyl carrier protein  (cytosol)
   Genes: ECD_02248 or ECD_01091

9. 3-oxoacyl-[acyl-carrier-protein] reductase (n-C8:0) (3OAR80), EC 1.1.1.100, 2.3.1.-, 2.3.1.85
   NADPH + 3-Oxooctanoyl-[acyl-carrier protein] + H+ ⇌ (R)-3-Hydroxyoctanoyl-[acyl-carrier protein] + NADP+  (cytosol)
   Genes: ECD_01089

10. 3-hydroxyacyl-[acyl-carrier-protein] dehydratase (n-C8:0) (3HAD80), EC 2.3.1.-, 2.3.1.85, 2.3.1.86
   (R)-3-Hydroxyoctanoyl-[acyl-carrier protein] → H2O + trans-Oct-2-enoyl-[acyl-carrier protein]  (cytosol)
   Genes: ECD_00958 or ECD_00178

11. Enoyl-[acyl-carrier-protein] reductase (NADH) (n-C8:0) (EAR80x), EC 2.3.1.-
   H+ + trans-Oct-2-enoyl-[acyl-carrier protein] + NADH → Octanoyl-ACP (n-C8:0ACP) + NAD+  (cytosol)
   Genes: ECD_01265

12. 3-oxoacyl-[acyl-carrier-protein] synthase (n-C10:0) (3OAS100), EC 2.3.1.86
   Malonyl-[acyl-carrier protein] + Octanoyl-ACP (n-C8:0ACP) + H+ → CO2 + acyl carrier protein + 3-Oxodecanoyl-[acyl-carrier protein]  (cytosol)
   Genes: ECD_02248 or ECD_01091

13. 3-oxoacyl-[acyl-carrier-protein] reductase (n-C10:0) (3OAR100), EC 1.1.1.100, 2.3.1.-, 2.3.1.85
   NADPH + 3-Oxodecanoyl-[acyl-carrier protein] + H+ ⇌ NADP+ + (R)-3-Hydroxydecanoyl-[acyl-carrier protein]  (cytosol)
   Genes: ECD_01089

14. 3-hydroxyacyl-[acyl-carrier-protein] dehydratase (n-C10:0) (3HAD100), EC 2.3.1.-, 2.3.1.85, 2.3.1.86
   (R)-3-Hydroxydecanoyl-[acyl-carrier protein] → H2O + trans-Dec-2-enoyl-[acyl-carrier protein]  (cytosol)
   Genes: ECD_00958 or ECD_00178

15. Enoyl-[acyl-carrier-protein] reductase (NADH) (n-C10:0) (EAR100x), EC 2.3.1.-
   H+ + NADH + trans-Dec-2-enoyl-[acyl-carrier protein] → NAD+ + Decanoyl-ACP (n-C10:0ACP)  (cytosol)
   Genes: ECD_01265

16. 3-oxoacyl-[acyl-carrier-protein] synthase (n-C12:0) (3OAS120), EC 2.3.1.86
   H+ + Malonyl-[acyl-carrier protein] + Decanoyl-ACP (n-C10:0ACP) → CO2 + 3-Oxododecanoyl-[acyl-carrier protein] + acyl carrier protein  (cytosol)
   Genes: ECD_01091 or ECD_02248

17. 3-oxoacyl-[acyl-carrier-protein] reductase (n-C12:0) (3OAR120), EC 1.1.1.100, 2.3.1.-, 2.3.1.85
   H+ + 3-Oxododecanoyl-[acyl-carrier protein] + NADPH ⇌ NADP+ + (R)-3-Hydroxydodecanoyl-[acyl-carrier protein]  (cytosol)
   Genes: ECD_01089

18. 3-hydroxyacyl-[acyl-carrier-protein] dehydratase (n-C12:0) (3HAD120), EC 2.3.1.-, 2.3.1.85, 2.3.1.86
   (R)-3-Hydroxydodecanoyl-[acyl-carrier protein] → H2O + trans-Dodec-2-enoyl-[acyl-carrier protein]  (cytosol)
   Genes: ECD_00178 or ECD_00958

19. Enoyl-[acyl-carrier-protein] reductase (NADH) (n-C12:0) (EAR120x), EC 2.3.1.-
   H+ + trans-Dodec-2-enoyl-[acyl-carrier protein] + NADH → Dodecanoyl-ACP (n-C12:0ACP) + NAD+  (cytosol)
   Genes: ECD_01265

20. 3-oxoacyl-[acyl-carrier-protein] synthase (n-C14:0) (3OAS140), EC 2.3.1.86
   Malonyl-[acyl-carrier protein] + H+ + Dodecanoyl-ACP (n-C12:0ACP) → acyl carrier protein + CO2 + 3-Oxotetradecanoyl-[acyl-carrier protein]  (cytosol)
   Genes: ECD_02248 or ECD_01091

21. 3-oxoacyl-[acyl-carrier-protein] reductase (n-C14:0) (3OAR140), EC 1.1.1.100, 2.3.1.-, 2.3.1.85
   H+ + NADPH + 3-Oxotetradecanoyl-[acyl-carrier protein] ⇌ (R)-3-Hydroxytetradecanoyl-[acyl-carrier protein] + NADP+  (cytosol)
   Genes: ECD_01089

22. 3-hydroxyacyl-[acyl-carrier-protein] dehydratase (n-C14:0) (3HAD140), EC 2.3.1.-, 2.3.1.85, 2.3.1.86
   (R)-3-Hydroxytetradecanoyl-[acyl-carrier protein] → H2O + trans-Tetradec-2-enoyl-[acyl-carrier protein]  (cytosol)
   Genes: ECD_00958 or ECD_00178

23. Enoyl-[acyl-carrier-protein] reductase (NADH) (n-C14:0) (EAR140x), EC 2.3.1.-
   H+ + trans-Tetradec-2-enoyl-[acyl-carrier protein] + NADH → Myristoyl-ACP (n-C14:0ACP) + NAD+  (cytosol)
   Genes: ECD_01265

24. 3-oxoacyl-[acyl-carrier-protein] synthase (n-C16:0) (3OAS160), EC 2.3.1.86
   Myristoyl-ACP (n-C14:0ACP) + Malonyl-[acyl-carrier protein] + H+ → CO2 + acyl carrier protein + 3-Oxohexadecanoyl-[acyl-carrier protein]  (cytosol)
   Genes: ECD_02248 or ECD_01091

25. 3-oxoacyl-[acyl-carrier-protein] reductase (n-C16:0) (3OAR160), EC 1.1.1.100, 2.3.1.-, 2.3.1.85
   NADPH + 3-Oxohexadecanoyl-[acyl-carrier protein] + H+ ⇌ NADP+ + R-3-hydroxypalmitoyl-[acyl-carrier protein]  (cytosol)
   Genes: ECD_01089

26. 3-hydroxyacyl-[acyl-carrier-protein] dehydratase (n-C16:0) (3HAD160), EC 2.3.1.-, 2.3.1.85, 2.3.1.86
   R-3-hydroxypalmitoyl-[acyl-carrier protein] → H2O + trans-Hexadec-2-enoyl-[acyl-carrier protein]  (cytosol)
   Genes: ECD_00958 or ECD_00178

27. Enoyl-[acyl-carrier-protein] reductase (NADH) (n-C16:0) (EAR160x), EC 1.3.1.9
   H+ + NADH + trans-Hexadec-2-enoyl-[acyl-carrier protein] → NAD+ + Palmitoyl-ACP (n-C16:0ACP)  (cytosol)
   Genes: ECD_01265

28. 3-oxoacyl-[acyl-carrier-protein] synthase (n-C18:0) (3OAS180), EC 2.3.1.41
   Palmitoyl-ACP (n-C16:0ACP) + Malonyl-[acyl-carrier protein] + H+ → CO2 + acyl carrier protein + 3-Oxooctadecanoyl-[acyl-carrier protein]  (cytosol)
   Genes: ECD_01091 or ECD_02248

29. 3-oxoacyl-[acyl-carrier-protein] reductase (n-C18:0) (3OAR180), EC 1.1.1.100
   H+ + 3-Oxooctadecanoyl-[acyl-carrier protein] + NADPH ⇌ (R)-3-Hydroxyoctadecanoyl-[acyl-carrier protein] + NADP+  (cytosol)
   Genes: ECD_01089

30. 3-hydroxyacyl-[acyl-carrier-protein] dehydratase (n-C18:0) (3HAD180), EC 2.3.1.-, 4.2.1.-, 4.2.1.61
   (R)-3-Hydroxyoctadecanoyl-[acyl-carrier protein] → H2O + trans-octadec-2-enoyl-[acyl-carrier protein]  (cytosol)
   Genes: ECD_00958 or ECD_00178

31. Enoyl-[acyl-carrier-protein] reductase (NADH) (n-C18:0) (EAR180x), EC 1.3.1.9
   trans-octadec-2-enoyl-[acyl-carrier protein] + NADH + H+ → Octadecanoyl-ACP (n-C18:0ACP) + NAD+  (cytosol)
   Genes: ECD_01265

32. Enoyl-[acyl-carrier-protein] reductase (NADPH) (n-C18:0) (EAR180y), EC 1.3.1.10
   NADPH + H+ + trans-octadec-2-enoyl-[acyl-carrier protein] → NADP+ + Octadecanoyl-ACP (n-C18:0ACP)  (cytosol)
   Genes: ECD_01265

33. Acyl-[acyl-carrier-protein] synthetase (n-C14:0) (AACPS1), EC 6.2.1.20
   ATP + tetradecanoate (n-C14:0) + acyl carrier protein → AMP + Myristoyl-ACP (n-C14:0ACP) + Diphosphate  (cytosol)
   Genes: ECD_02684 and ECD_01090

34. Fatty-acyl-ACP hydrolase (FA140ACPHi), EC 3.1.2.14
   Myristoyl-ACP (n-C14:0ACP) + H2O → acyl carrier protein + tetradecanoate (n-C14:0) + H+  (cytosol)
   Genes: ECD_00352

35. Acyl-[acyl-carrier-protein] synthetase  (n-C14:1) (AACPS2), EC 6.2.1.20
   ATP + tetradecenoate (n-C14:1) + acyl carrier protein → AMP + cis-tetradec-7-enoyl-[acyl-carrier protein] (n-C14:1) + Diphosphate  (cytosol)
   Genes: ECD_02684 and ECD_01090

36. 3-oxoacyl-[acyl-carrier-protein] synthase (n-C16:1) (3OAS161), EC 2.3.1.41
   Malonyl-[acyl-carrier protein] + H+ + cis-tetradec-7-enoyl-[acyl-carrier protein] (n-C14:1) → 3-oxo-cis-palm-9-eoyl-[acyl-carrier protein] + acyl carrier protein + CO2  (cytosol)
   Genes: ECD_02248

37. 3-oxoacyl-[acyl-carrier-protein] reductase (n-C16:1) (3OAR161), EC 1.1.1.100
   3-oxo-cis-palm-9-eoyl-[acyl-carrier protein] + H+ + NADPH → (R)-3-hydroxy-cis-palm-9-eoyl-[acyl-carrier protein] + NADP+  (cytosol)
   Genes: ECD_01089

38. 3-hydroxyacyl-[acyl-carrier-protein] dehydratase (n-C16:1) (3HAD161), EC 4.2.1.61
   (R)-3-hydroxy-cis-palm-9-eoyl-[acyl-carrier protein] → H2O + trans-3-cis-9-palmitoleoyl-[acyl-carrier protein]  (cytosol)
   Genes: ECD_00178 or ECD_00958

39. Enoyl-[acyl-carrier-protein] reductase (NADH) (n-C16:1) (EAR161x), EC 1.3.1.9
   H+ + trans-3-cis-9-palmitoleoyl-[acyl-carrier protein] + NADH → cis-hexadec-9-enoyl-[acyl-carrier protein] (n-C16:1) + NAD+  (cytosol)
   Genes: ECD_01265

40. 3-oxoacyl-[acyl-carrier-protein] synthase (n-C18:1) (3OAS181), EC 2.3.1.179
   Malonyl-[acyl-carrier protein] + H+ + cis-hexadec-9-enoyl-[acyl-carrier protein] (n-C16:1) → CO2 + 3-oxo-cis-vacc-11-enoyl-[acyl-carrier protein] + acyl carrier protein  (cytosol)
   Genes: ECD_01091

41. 3-oxoacyl-[acyl-carrier-protein] reductase (n-C18:1) (3OAR181), EC 1.1.1.100
   H+ + 3-oxo-cis-vacc-11-enoyl-[acyl-carrier protein] + NADPH → NADP+ + (R)-3-hydroxy-cis-vacc-11-enoyl-[acyl-carrier protein]  (cytosol)
   Genes: ECD_01089

42. 3-hydroxyacyl-[acyl-carrier-protein] dehydratase (n-C18:1) (3HAD181), EC 4.2.1.61
   (R)-3-hydroxy-cis-vacc-11-enoyl-[acyl-carrier protein] → trans-3-cis-11-vacceoyl-[acyl-carrier protein] + H2O  (cytosol)
   Genes: ECD_00958 or ECD_00178

43. Enoyl-[acyl-carrier-protein] reductase (NADH) (n-C18:1) (EAR181x), EC 1.3.1.9
   H+ + NADH + trans-3-cis-11-vacceoyl-[acyl-carrier protein] → NAD+ + cis-octadec-11-enoyl-[acyl-carrier protein] (n-C18:1)  (cytosol)
   Genes: ECD_01265

44. Enoyl-[acyl-carrier-protein] reductase (NADPH) (n-C18:1) (EAR181y), EC 1.3.1.10
   NADPH + trans-3-cis-11-vacceoyl-[acyl-carrier protein] + H+ → NADP+ + cis-octadec-11-enoyl-[acyl-carrier protein] (n-C18:1)  (cytosol)
   Genes: ECD_01265

45. Acyl-[acyl-carrier-protein] synthetase  (n-C16:0) (AACPS3), EC 6.2.1.20
   ATP + Hexadecanoate (n-C16:0) + acyl carrier protein → AMP + Palmitoyl-ACP (n-C16:0ACP) + Diphosphate  (cytosol)
   Genes: ECD_02684 and ECD_01090

46. Fatty-acyl-ACP hydrolase (FA160ACPHi), EC 3.1.2.14
   H2O + Palmitoyl-ACP (n-C16:0ACP) → H+ + Hexadecanoate (n-C16:0) + acyl carrier protein  (cytosol)
   Genes: ECD_00352

47. Acyl-[acyl-carrier-protein] synthetase  (n-C16:1) (AACPS4)
   acyl carrier protein + Hexadecenoate (n-C16:1) + ATP → cis-hexadec-9-enoyl-[acyl-carrier protein] (n-C16:1) + AMP + Diphosphate  (cytosol)
   Genes: ECD_02684 and ECD_01090

48. Fatty-acyl-ACP hydrolase (FA161ACPHi), EC 3.1.2.14
   H2O + cis-hexadec-9-enoyl-[acyl-carrier protein] (n-C16:1) → H+ + Hexadecenoate (n-C16:1) + acyl carrier protein  (cytosol)
   Genes: ECD_00352

49. Acyl-[acyl-carrier-protein] synthetase  (n-C18:1) (AACPS5)
   octadecenoate (n-C18:1) + acyl carrier protein + ATP → cis-octadec-11-enoyl-[acyl-carrier protein] (n-C18:1) + AMP + Diphosphate  (cytosol)
   Genes: ECD_02684 and ECD_01090

50. Acyl-[acyl-carrier-protein] synthetase  (n-C18:0) (AACPS6), EC 6.2.1.20
   octadecanoate (n-C18:0) + acyl carrier protein + ATP → AMP + Octadecanoyl-ACP (n-C18:0ACP) + Diphosphate  (cytosol)
   Genes: ECD_02684 and ECD_01090

51. Acyl-[acyl-carrier-protein] synthetase  (n-C12:0) (AACPS7), EC 6.2.1.
   Dodecanoate (n-C12:0) + acyl carrier protein + ATP → Dodecanoyl-ACP (n-C12:0ACP) + AMP + Diphosphate  (cytosol)
   Genes: ECD_02684 and ECD_01090

52. Fatty-acyl-ACP hydrolase (FA120ACPHi), EC 3.1.2.21
   H2O + Dodecanoyl-ACP (n-C12:0ACP) → Dodecanoate (n-C12:0) + H+ + acyl carrier protein  (cytosol)
   Genes: ECD_00352

53. Acyl-[acyl-carrier-protein] synthetase  (n-C10:0) (AACPS8), EC 6.2.1.20
   ATP + Decanoate (n-C10:0) + acyl carrier protein → AMP + Decanoyl-ACP (n-C10:0ACP) + Diphosphate  (cytosol)
   Genes: ECD_02684 and ECD_01090

54. Fatty-acyl-ACP hydrolase (FA100ACPHi), EC 3.1.2.21
   H2O + Decanoyl-ACP (n-C10:0ACP) → H+ + Decanoate (n-C10:0) + acyl carrier protein  (cytosol)
   Genes: ECD_00352

55. Acyl-[acyl-carrier-protein] synthetase  (n-C8:0) (AACPS9), EC 6.2.1.
   ATP + octanoate (n-C8:0) + acyl carrier protein → Octanoyl-ACP (n-C8:0ACP) + Diphosphate + AMP  (cytosol)
   Genes: ECD_02684 and ECD_01090

56. Fatty-acyl-ACP hydrolase (FA80ACPHi), EC 3.1.2.21
   H2O + Octanoyl-ACP (n-C8:0ACP) → acyl carrier protein + octanoate (n-C8:0) + H+  (cytosol)
   Genes: ECD_00352

57. Enoyl-[acyl-carrier-protein] reductase (NADPH) (n-C16:1) (EAR161y), EC 1.3.1.10
   trans-3-cis-9-palmitoleoyl-[acyl-carrier protein] + H+ + NADPH → NADP+ + cis-hexadec-9-enoyl-[acyl-carrier protein] (n-C16:1)  (cytosol)
   Genes: ECD_01265

58. Fatty-acyl-ACP hydrolase (FA141ACPHi), EC 3.1.2.14
   H2O + cis-tetradec-7-enoyl-[acyl-carrier protein] (n-C14:1) → H+ + tetradecenoate (n-C14:1) + acyl carrier protein  (cytosol)
   Genes: ECD_00352

59. Enoyl-[acyl-carrier-protein] reductase (NADPH) (n-C16:0) (EAR160y), EC 1.3.1.10
   NADPH + trans-Hexadec-2-enoyl-[acyl-carrier protein] + H+ → NADP+ + Palmitoyl-ACP (n-C16:0ACP)  (cytosol)
   Genes: ECD_01265

60. Enoyl-[acyl-carrier-protein] reductase (NADPH) (n-C14:0) (EAR140y), EC 2.3.1.86
   NADPH + trans-Tetradec-2-enoyl-[acyl-carrier protein] + H+ → Myristoyl-ACP (n-C14:0ACP) + NADP+  (cytosol)
   Genes: ECD_01265

61. Enoyl-[acyl-carrier-protein] reductase (NADPH) (n-C12:0) (EAR120y), EC 2.3.1.86
   trans-Dodec-2-enoyl-[acyl-carrier protein] + NADPH + H+ → NADP+ + Dodecanoyl-ACP (n-C12:0ACP)  (cytosol)
   Genes: ECD_01265

62. Enoyl-[acyl-carrier-protein] reductase (NADPH) (n-C10:0) (EAR100y), EC 2.3.1.86
   H+ + trans-Dec-2-enoyl-[acyl-carrier protein] + NADPH → Decanoyl-ACP (n-C10:0ACP) + NADP+  (cytosol)
   Genes: ECD_01265

63. Trans-2-decenoyl-ACP isomerase (T2DECAI)
   trans-Dec-2-enoyl-[acyl-carrier protein] ⇌ cis-dec-3-enoyl-[acyl-carrier protein] (n-C10:1)  (cytosol)
   Genes: ECD_00958

64. 3-oxoacyl-[acyl-carrier-protein] synthase (n-C12:1) (3OAS121), EC 2.3.1.41
   Malonyl-[acyl-carrier protein] + cis-dec-3-enoyl-[acyl-carrier protein] (n-C10:1) + H+ → CO2 + 3-oxo-cis-dodec-5-enoyl-[acyl-carrier protein] + acyl carrier protein  (cytosol)
   Genes: ECD_02248

65. 3-oxoacyl-[acyl-carrier-protein] reductase (n-C12:1) (3OAR121), EC 1.1.1.100
   NADPH + H+ + 3-oxo-cis-dodec-5-enoyl-[acyl-carrier protein] → (R)-3-hydroxy-cis-dodec-5-enoyl-[acyl-carrier protein] + NADP+  (cytosol)
   Genes: ECD_01089

66. 3-hydroxyacyl-[acyl-carrier-protein] dehydratase (n-C12:1) (3HAD121), EC 4.2.1.61
   (R)-3-hydroxy-cis-dodec-5-enoyl-[acyl-carrier protein] → H2O + trans-3-cis-5-dodecenoyl-[acyl-carrier protein]  (cytosol)
   Genes: ECD_00178 or ECD_00958

67. Enoyl-[acyl-carrier-protein] reductase (NADH) (n-C12:1) (EAR121x), EC 1.3.1.9
   H+ + trans-3-cis-5-dodecenoyl-[acyl-carrier protein] + NADH → NAD+ + cis-dodec-5-enoyl-[acyl-carrier protein] (n-C12:1)  (cytosol)
   Genes: ECD_01265

68. 3-oxoacyl-[acyl-carrier-protein] synthase (n-C14:1) (3OAS141), EC 2.3.1.41
   cis-dodec-5-enoyl-[acyl-carrier protein] (n-C12:1) + Malonyl-[acyl-carrier protein] + H+ → CO2 + 3-oxo-cis-myristol-7-eoyl-[acyl-carrier protein] + acyl carrier protein  (cytosol)
   Genes: ECD_02248

69. 3-oxoacyl-[acyl-carrier-protein] reductase (n-C14:1) (3OAR141), EC 1.1.1.100
   NADPH + H+ + 3-oxo-cis-myristol-7-eoyl-[acyl-carrier protein] → NADP+ + (R)-3-hydroxy-cis-myristol-7-eoyl-[acyl-carrier protein]  (cytosol)
   Genes: ECD_01089

70. 3-hydroxyacyl-[acyl-carrier-protein] dehydratase (n-C14:1) (3HAD141), EC 4.2.1.61
   (R)-3-hydroxy-cis-myristol-7-eoyl-[acyl-carrier protein] → H2O + trans-3-cis-7-myristoleoyl-[acyl-carrier protein]  (cytosol)
   Genes: ECD_00958 or ECD_00178

71. Enoyl-[acyl-carrier-protein] reductase (NADH) (n-C14:1) (EAR141x), EC 1.3.1.9
   trans-3-cis-7-myristoleoyl-[acyl-carrier protein] + H+ + NADH → cis-tetradec-7-enoyl-[acyl-carrier protein] (n-C14:1) + NAD+  (cytosol)
   Genes: ECD_01265

72. Enoyl-[acyl-carrier-protein] reductase (NADPH) (n-C14:1) (EAR141y), EC 1.3.1.10
   trans-3-cis-7-myristoleoyl-[acyl-carrier protein] + H+ + NADPH → NADP+ + cis-tetradec-7-enoyl-[acyl-carrier protein] (n-C14:1)  (cytosol)
   Genes: ECD_01265

73. Enoyl-[acyl-carrier-protein] reductase (NADPH) (n-C12:1) (EAR121y), EC 1.3.1.10
   trans-3-cis-5-dodecenoyl-[acyl-carrier protein] + H+ + NADPH → NADP+ + cis-dodec-5-enoyl-[acyl-carrier protein] (n-C12:1)  (cytosol)
   Genes: ECD_01265

74. Enoyl-[acyl-carrier-protein] reductase (NADPH) (n-C8:0) (EAR80y), EC 2.3.1.86
   trans-Oct-2-enoyl-[acyl-carrier protein] + H+ + NADPH → NADP+ + Octanoyl-ACP (n-C8:0ACP)  (cytosol)
   Genes: ECD_01265

75. Enoyl-[acyl-carrier-protein] reductase (NADPH) (n-C6:0) (EAR60y), EC 2.3.1.86
   trans-Hex-2-enoyl-[acyl-carrier protein] + H+ + NADPH → Hexanoyl-ACP (n-C6:0ACP) + NADP+  (cytosol)
   Genes: ECD_01265

76. Enoyl-[acyl-carrier-protein] reductase (NADPH) (n-C4:0) (EAR40y), EC 2.3.1.86
   NADPH + But-2-enoyl-[acyl-carrier protein] + H+ → Butyryl-ACP (n-C4:0ACP) + NADP+  (cytosol)
   Genes: ECD_01265

77. D-alanine-D-alanine ligase (reversible) (ALAALAr), EC 6.3.2.4
   ATP + 2 D-Alanine ⇌ D-Alanyl-D-alanine + Phosphate + H+ + ADP  (cytosol)
   Genes: ECD_00328 or ECD_00093

78. UDP-N-acetylmuramoyl-L-alanyl-D-glutamyl-meso-2,6-diaminopimeloyl-D-alanyl-D-alanine synthetase (UGMDDS), EC 6.3.2.10
   D-Alanyl-D-alanine + ATP + UDP-N-acetylmuramoyl-L-alanyl-D-gamma-glutamyl-meso-2,6-diaminopimelate → H+ + Phosphate + UDP-N-acetylmuramoyl-L-alanyl-D-glutamyl-meso-2,6-diaminopimeloyl-D-alanyl-D-alanine + ADP  (cytosol)
   Genes: ECD_00087

79. Phospho-N-acetylmuramoyl-pentapeptide-transferase (meso-2,6-diaminopimelate) (PAPPT3), EC 2.7.8.13
   UDP-N-acetylmuramoyl-L-alanyl-D-glutamyl-meso-2,6-diaminopimeloyl-D-alanyl-D-alanine + Undecaprenyl phosphate → UMP + Undecaprenyl-diphospho-N-acetylmuramoyl-L-alanyl-D-glutamyl-meso-2,6-diaminopimeloyl-D-alanyl-D-alanine  (cytosol)
   Genes: ECD_00088

80. UDP-N-acetylglucosamine-N-acetylmuramyl-(pentapeptide)pyrophosphoryl-undecaprenol N-acetylglucosamine transferase (UAGPT3), EC 2.4.1.227
   UDP-N-acetyl-D-glucosamine + Undecaprenyl-diphospho-N-acetylmuramoyl-L-alanyl-D-glutamyl-meso-2,6-diaminopimeloyl-D-alanyl-D-alanine → H+ + Undecaprenyl-diphospho-N-acetylmuramoyl-(N-acetylglucosamine)-L-ala-D-glu-meso-2,6-diaminopimeloyl-D-ala-D-ala + UDP  (cytosol)
   Genes: ECD_00091

81. Ethanolamine ammonia-lyase (ETHAAL), EC 4.3.1.7
   Ethanolamine → Ammonium + Acetaldehyde  (cytosol)
   Genes: ECD_02340 and ECD_02341

82. Fatty-acid-CoA ligase (decanoate transport via vectoral Co-A coupling) (FACOAL100t2pp)
   Decanoate (n-C10:0) [periplasm] + CoA [cytosol] + H+ [periplasm] + ATP [cytosol] → Decanoyl-CoA (n-C10:0CoA) [cytosol] + H+ [cytosol] + AMP [cytosol] + Diphosphate [cytosol]
   Genes: ECD_01775 or ECD_01670

83. Fatty-acid-CoA thioesterase (decanoate) (FACOAE100), EC 3.1.2.2
   Decanoyl-CoA (n-C10:0CoA) + H2O → CoA + Decanoate (n-C10:0) + H+  (cytosol)
   Genes: ECD_00404

84. Fatty-acid-CoA ligase (dodecanoate transport via vectoral Co-A coupling) (FACOAL120t2pp)
   Dodecanoate (n-C12:0) [periplasm] + CoA [cytosol] + H+ [periplasm] + ATP [cytosol] → H+ [cytosol] + Dodecanoyl-CoA (n-C12:0CoA) [cytosol] + Diphosphate [cytosol] + AMP [cytosol]
   Genes: ECD_01670 or ECD_01775

85. Fatty-acid-CoA thioesterase (dodecanoate) (FACOAE120), EC 3.1.2.2
   H2O + Dodecanoyl-CoA (n-C12:0CoA) → Dodecanoate (n-C12:0) + H+ + CoA  (cytosol)
   Genes: ECD_00404

86. Fatty-acid-CoA ligase (tetradecanoate transport via vectoral Co-A coupling) (FACOAL140t2pp)
   CoA [cytosol] + ATP [cytosol] + H+ [periplasm] + tetradecanoate (n-C14:0) [periplasm] → Diphosphate [cytosol] + AMP [cytosol] + Tetradecanoyl-CoA (n-C14:0CoA) [cytosol] + H+ [cytosol]
   Genes: ECD_01670 or ECD_01775

87. Fatty-acid-CoA thioesterase (tetradecanoate) (FACOAE140), EC 3.1.2.2
   H2O + Tetradecanoyl-CoA (n-C14:0CoA) → CoA + H+ + tetradecanoate (n-C14:0)  (cytosol)
   Genes: ECD_00404

88. Fatty-acid-CoA ligase (tetradecenoate transport via vectoral Co-A coupling) (FACOAL141t2pp)
   CoA [cytosol] + tetradecenoate (n-C14:1) [periplasm] + H+ [periplasm] + ATP [cytosol] → H+ [cytosol] + Diphosphate [cytosol] + Tetradecenoyl-CoA (n-C14:1CoA) [cytosol] + AMP [cytosol]
   Genes: ECD_01670 or ECD_01775

89. Fatty-acid-CoA thioesterase (tetradecenoate) (FACOAE141)
   H2O + Tetradecenoyl-CoA (n-C14:1CoA) → H+ + CoA + tetradecenoate (n-C14:1)  (cytosol)
   Genes: ECD_00404

90. Fatty-acid-CoA ligase (hexadecanoate transport via vectoral Co-A coupling) (FACOAL160t2pp)
   Hexadecanoate (n-C16:0) [periplasm] + CoA [cytosol] + H+ [periplasm] + ATP [cytosol] → H+ [cytosol] + AMP [cytosol] + Diphosphate [cytosol] + Palmitoyl-CoA (n-C16:0CoA) [cytosol]
   Genes: ECD_01670 or ECD_01775

91. Fatty-acid-CoA thioesterase (hexadecanoate) (FACOAE160), EC 3.1.2.2, 3.1.2.22
   H2O + Palmitoyl-CoA (n-C16:0CoA) → H+ + CoA + Hexadecanoate (n-C16:0)  (cytosol)
   Genes: ECD_00404

92. Fatty-acid-CoA ligase (hexadecenoate transport via vectoral Co-A coupling) (FACOAL161t2pp)
   CoA [cytosol] + Hexadecenoate (n-C16:1) [periplasm] + H+ [periplasm] + ATP [cytosol] → H+ [cytosol] + AMP [cytosol] + Diphosphate [cytosol] + Hexadecenoyl-CoA (n-C16:1CoA) [cytosol]
   Genes: ECD_01775 or ECD_01670

93. Fatty-acid-CoA thioesterase (hexadecenoate) (FACOAE161)
   H2O + Hexadecenoyl-CoA (n-C16:1CoA) → CoA + Hexadecenoate (n-C16:1) + H+  (cytosol)
   Genes: ECD_00404

94. Fatty-acid-CoA ligase (octadecanoate transport via vectoral Co-A coupling) (FACOAL180t2pp)
   CoA [cytosol] + H+ [periplasm] + octadecanoate (n-C18:0) [periplasm] + ATP [cytosol] → Stearoyl-CoA (n-C18:0CoA) [cytosol] + H+ [cytosol] + Diphosphate [cytosol] + AMP [cytosol]
   Genes: ECD_01670 or ECD_01775

95. Fatty-acid-CoA thioesterase (octadecanoate) (FACOAE180), EC 3.1.2.2
   Stearoyl-CoA (n-C18:0CoA) + H2O → H+ + octadecanoate (n-C18:0) + CoA  (cytosol)
   Genes: ECD_00404

96. Fatty-acid-CoA ligase (octadecenoate transport via vectoral Co-A coupling) (FACOAL181t2pp)
   ATP [cytosol] + CoA [cytosol] + H+ [periplasm] + octadecenoate (n-C18:1) [periplasm] → Diphosphate [cytosol] + AMP [cytosol] + Octadecenoyl-CoA (n-C18:1CoA) [cytosol] + H+ [cytosol]
   Genes: ECD_01775 or ECD_01670

97. Fatty-acid-CoA thioesterase (octadecenoate) (FACOAE181)
   Octadecenoyl-CoA (n-C18:1CoA) + H2O → octadecenoate (n-C18:1) + H+ + CoA  (cytosol)
   Genes: ECD_00404

98. Fatty-acid-CoA ligase (hexanoate transport via vectoral Co-A coupling) (FACOAL60t2pp)
   Hexanoate (n-C6:0) [periplasm] + ATP [cytosol] + H+ [periplasm] + CoA [cytosol] → AMP [cytosol] + Hexanoyl-CoA (n-C6:0CoA) [cytosol] + Diphosphate [cytosol] + H+ [cytosol]
   Genes: ECD_01775 or ECD_01670

99. Fatty-acid-CoA thioesterase (hexanoate) (FACOAE60)
   H2O + Hexanoyl-CoA (n-C6:0CoA) → H+ + Hexanoate (n-C6:0) + CoA  (cytosol)
   Genes: ECD_00404

100. Fatty-acid-CoA ligase (octanoate transport via vectoral Co-A coupling) (FACOAL80t2pp)
   CoA [cytosol] + H+ [periplasm] + octanoate (n-C8:0) [periplasm] + ATP [cytosol] → Octanoyl-CoA (n-C8:0CoA) [cytosol] + H+ [cytosol] + Diphosphate [cytosol] + AMP [cytosol]
   Genes: ECD_01775 or ECD_01670

101. Fatty-acid-CoA thioesterase (octanoate) (FACOAE80)
   Octanoyl-CoA (n-C8:0CoA) + H2O → H+ + octanoate (n-C8:0) + CoA  (cytosol)
   Genes: ECD_00404

102. Glucosamine-1-phosphate N-acetyltransferase (G1PACT), EC 2.3.1.157, 2.3.1.4
   D-Glucosamine 1-phosphate + Acetyl-CoA → H+ + CoA + N-Acetyl-D-glucosamine 1-phosphate  (cytosol)
   Genes: ECD_03614

103. UDP-N-acetylglucosamine diphosphorylase (UAGDP), EC 2.7.7.23
   H+ + N-Acetyl-D-glucosamine 1-phosphate + UTP → UDP-N-acetyl-D-glucosamine + Diphosphate  (cytosol)
   Genes: ECD_03614

104. UDP-N-acetylglucosamine:undecaprenylphosphate N-acetylglucosamine -1-phosphate transferase (ACGAMT)
   UDP-N-acetyl-D-glucosamine + Undecaprenyl phosphate → UMP + Undecaprenyl diphospho N-acetyl-glucosamine  (cytosol)
   Genes: ECD_03662

105. UDP-N-acetyl-D-mannosaminuronic acid transferase (ACMAMUT), EC 2.4.1.180
   UDP-N-acetyl-D-mannosaminouronate + Undecaprenyl diphospho N-acetyl-glucosamine → H+ + UDP + Undecaprenyl-diphospho-N-acetylglucosamine-N-acetylmannosaminuronate  (cytosol)
   Genes: ECD_03673

106. DTDP-N-4-acetamido-4,6-dideoxy-D-galactose transferase (AADDGT), EC 2.4.1.325
   Undecaprenyl-diphospho-N-acetylglucosamine-N-acetylmannosaminuronate + dTDP-4-acetamido-4,6-dideoxy-D-galactose → dTDP + H+ + Undecaprenyl-diphospho N-acetylglucosamine-N-acetylmannosaminuronate-N-acetamido-4,6-dideoxy-D-galactose  (cytosol)
   Genes: ECD_03671

107. UDP-N-acetylglucosamine 2-epimerase (UAG2E), EC 5.1.3.14
   UDP-N-acetyl-D-glucosamine ⇌ UDP-N-acetyl-D-mannosamine  (cytosol)
   Genes: ECD_03664

108. UDP-N-acetyl-D-mannosamine oxidoreductase (UACMAMO), EC 1.1.1.336
   H2O + UDP-N-acetyl-D-mannosamine + 2 NAD+ → 3 H+ + 2 NADH + UDP-N-acetyl-D-mannosaminouronate  (cytosol)
   Genes: ECD_03665

109. UDP-N-acetylglucosamine 1-carboxyvinyltransferase (UAGCVT), EC 2.5.1.7
   Phosphoenolpyruvate + UDP-N-acetyl-D-glucosamine → UDP-N-acetyl-3-O-(1-carboxyvinyl)-D-glucosamine + Phosphate  (cytosol)
   Genes: ECD_03054

110. UDP-N-acetylenolpyruvoylglucosamine reductase (UAPGR), EC 1.3.1.98
   NADPH + UDP-N-acetyl-3-O-(1-carboxyvinyl)-D-glucosamine + H+ → NADP+ + UDP-N-acetylmuramate  (cytosol)
   Genes: ECD_03853

111. UDP-N-acetylmuramoyl-L-alanine synthetase (UAMAS), EC 6.3.2.8
   ATP + UDP-N-acetylmuramate + L-Alanine → Phosphate + UDP-N-acetylmuramoyl-L-alanine + H+ + ADP  (cytosol)
   Genes: ECD_00092

112. UDP-N-acetylmuramoyl-L-alanyl-D-glutamate synthetase (UAMAGS), EC 6.3.2.9
   ATP + UDP-N-acetylmuramoyl-L-alanine + D-Glutamate → ADP + UDP-N-acetylmuramoyl-L-alanyl-D-glutamate + Phosphate + H+  (cytosol)
   Genes: ECD_00089

113. UDP-N-acetylmuramoyl-L-alanyl-D-glutamyl-meso-2,6-diaminopimelate synthetase (UAAGDS), EC 6.3.2.13
   UDP-N-acetylmuramoyl-L-alanyl-D-glutamate + meso-2,6-Diaminoheptanedioate + ATP → ADP + UDP-N-acetylmuramoyl-L-alanyl-D-gamma-glutamyl-meso-2,6-diaminopimelate + Phosphate + H+  (cytosol)
   Genes: ECD_00086

114. Glucose-1-phosphate thymidylyltransferase (G1PTT), EC 2.7.7.24
   D-Glucose 1-phosphate + dTTP + H+ → dTDPglucose + Diphosphate  (cytosol)
   Genes: ECD_01945 or ECD_03667

115. DTDPglucose 4,6-dehydratase (TDPGDH), EC 4.2.1.46
   dTDPglucose → H2O + dTDP-4-dehydro-6-deoxy-D-glucose  (cytosol)
   Genes: ECD_03666 or ECD_01947

116. DTDP-4-amino-4,6-dideoxy-D-glucose transaminase (TDPAGTA), EC 2.6.1.59
   dTDP-4-dehydro-6-deoxy-D-glucose + L-Glutamate → 2-Oxoglutarate + dTDP-4-amino-4,6-dideoxy-D-galactose  (cytosol)
   Genes: ECD_03669

117. DTDP-4-amino-4,6-dideoxy-D-glucose acetyltransferase (TDPADGAT), EC 2.3.1.210
   Acetyl-CoA + dTDP-4-amino-4,6-dideoxy-D-galactose → H+ + CoA + dTDP-4-acetamido-4,6-dideoxy-D-galactose  (cytosol)
   Genes: ECD_03668

118. UTP-glucose-1-phosphate uridylyltransferase (irreversible) (GALUi), EC 2.7.7.64, 2.7.7.9
   H+ + UTP + D-Glucose 1-phosphate → Diphosphate + UDPglucose  (cytosol)
   Genes: ECD_01212

119. UDPglucose 6-dehydrogenase (UDPGD), EC 1.1.1.22
   H2O + 2 NAD+ + UDPglucose → UDP-D-glucuronate + 2 NADH + 3 H+  (cytosol)
   Genes: ECD_01930

120. Glutamine-fructose-6-phosphate transaminase (GF6PTA), EC 2.6.1.16
   D-Fructose 6-phosphate + L-Glutamine → L-Glutamate + D-Glucosamine 6-phosphate  (cytosol)
   Genes: ECD_03613

121. Phosphoglucosamine mutase (PGAMT), EC 5.4.2.10
   D-Glucosamine 1-phosphate ⇌ D-Glucosamine 6-phosphate  (cytosol)
   Genes: ECD_03041

122. Glutamate racemase (GLUR), EC 5.1.1.3
   D-Glutamate ⇌ L-Glutamate  (cytosol)
   Genes: ECD_03852

123. Myo-inositol 1-phosphatase (MI1PP), EC 3.1.3.25
   H2O + 1D-myo-Inositol 1-phosphate → Phosphate + myo-Inositol  (cytosol)
   Genes: ECD_02425

124. DTDP-4-dehydrorhamnose reductase (TDPDRR), EC 1.1.1.133
   dTDP-4-dehydro-6-deoxy-L-mannose + NADPH + H+ → dTDP-L-rhamnose + NADP+  (cytosol)
   Genes: ECD_01946

125. Undecaprenyl-diphosphatase (UDCPDP)
   H2O + Undecaprenyl diphosphate → H+ + Phosphate + Undecaprenyl phosphate  (cytosol)
   Genes: ECD_00808 or ECD_01255 or ECD_02927

126. Undecaprenyl phosphate 4-amino-4-deoxy L-arabinose synthase (UPLA4NT)
   uridine 5''-diphospho-{beta}-4-deoxy-4-amino-L-arabinose + Undecaprenyl phosphate → UDP + undecaprenyl phosphate-4-amino-4-deoxy-L-arabinose  (cytosol)
   Genes: ECBD_1405

127. Undecaprenyl-diphosphatase (periplasm) (UDCPDPpp)
   H2O + Undecaprenyl diphosphate → Undecaprenyl phosphate + Phosphate + H+  (periplasm)
   Genes: ECD_01255 or ECD_02927 or ECD_00808

128. GDP-4-dehydro-6-deoxy-D-mannose epimerase (GDMANE), EC 5
   GDP-4-dehydro-6-deoxy-D-mannose → GDP-4-oxo-L-fucose  (cytosol)
   Genes: ECD_01958

129. GDP-4-oxo-L-fucose reductase (GOFUCR), EC 1.1.1.271
   GDP-4-oxo-L-fucose + NADPH + H+ → GDP-L-fucose + NADP+  (cytosol)
   Genes: ECD_01958

130. GDP-mannose mannosyl hydrolase (GDPMNH)
   GDP-D-mannose + H2O → GDP + D-Mannose + H+  (cytosol)
   Genes: ECD_01957

131. GDP-mannose phyrophosphatase (GDPMNP), EC 3.6.1.-, 3.6.1.21
   GDP-D-mannose + H2O → 2 H+ + D-Mannose 1-phosphate + GMP  (cytosol)
   Genes: ECD_02358

132. Mannose-1-phosphate guanylyltransferase (GDP) (MAN1PT2), EC 2.7.7.22
   H+ + D-Mannose 1-phosphate + GDP → Phosphate + GDP-D-mannose  (cytosol)
   Genes: ECD_01955

133. GDP-D-mannose dehydratase (GMAND), EC 4.2.1.47
   GDP-D-mannose → H2O + GDP-4-dehydro-6-deoxy-D-mannose  (cytosol)
   Genes: ECD_01959